Exchange/demand reaction in Clostridium clostridioforme CM201
Subsystem of AGORA 1.03 Clostridium clostridioforme CM201, a genome-scale metabolic model of Clostridium clostridioforme CM201. It holds 176 reactions and 120 genes.

- ATP + H2O => ADP + H+ + phosphate in the cytosol. Demand for ATP, Cytosolic, encoded by g.32465.CDS.1676.
- => DNA replication in the cytosol. DNA replication, encoded by (g.32465.CDS.2540 or g.32465.CDS.3470 or g.32465.CDS.3790) and unknown gene and (g.32465.CDS.2090 or g.32465.CDS.5246) and (g.32465.CDS.1509 or g.32465.CDS.3689) and (g.32465.CDS.3439 or g.32465.CDS.1284) and g.32465.CDS.927 and g.32465.CDS.939 and g.32465.CDS.942 and (g.32465.CDS.2214 or g.32465.CDS.2401 or g.32465.CDS.5100 or g.32465.CDS.2302) and g.32465.CDS.3330 and g.32465.CDS.617 and g.32465.CDS.295 and unknown gene and (g.32465.CDS.1871 or g.32465.CDS.3841) and g.32465.CDS.5090 and (g.32465.CDS.3303 or g.32465.CDS.2941 or g.32465.CDS.5417 or g.32465.CDS.2440) and unknown gene and g.32465.CDS.1315 and g.32465.CDS.1195 and g.32465.CDS.4404 and g.32465.CDS.3042 and g.32465.CDS.1834 and (g.32465.CDS.5547 or g.32465.CDS.5802).
- => Protein biosynthesis in the cytosol. Protein biosynthesis, encoded by unknown gene and g.32465.CDS.3131 and g.32465.CDS.2792 and g.32465.CDS.4634 and g.32465.CDS.2236 and g.32465.CDS.3629 and unknown gene and g.32465.CDS.2672 and g.32465.CDS.2324 and g.32465.CDS.5763 and g.32465.CDS.2530 and g.32465.CDS.1860 and g.32465.CDS.2075 and g.32465.CDS.609 and g.32465.CDS.2641 and g.32465.CDS.2520 and g.32465.CDS.2211 and g.32465.CDS.2870 and g.32465.CDS.1943 and g.32465.CDS.2433 and g.32465.CDS.2187 and g.32465.CDS.2085 and g.32465.CDS.3736 and unknown gene and g.32465.CDS.4930 and g.32465.CDS.2765 and g.32465.CDS.3326 and g.32465.CDS.1744 and g.32465.CDS.2562 and g.32465.CDS.2207 and g.32465.CDS.2208 and g.32465.CDS.18 and g.32465.CDS.1699 and g.32465.CDS.2536 and unknown gene and g.32465.CDS.1836 and g.32465.CDS.2078 and g.32465.CDS.1770 and g.32465.CDS.2320 and g.32465.CDS.4443 and g.32465.CDS.2730 and g.32465.CDS.3472 and g.32465.CDS.2503 and g.32465.CDS.2771 and g.32465.CDS.4330 and unknown gene and (g.32465.CDS.1825 or g.32465.CDS.1824) and g.32465.CDS.2837 and g.32465.CDS.1910 and g.32465.CDS.2660 and g.32465.CDS.3765 and g.32465.CDS.3378 and unknown gene and g.32465.CDS.1465 and g.32465.CDS.2739 and (g.32465.CDS.5632 or g.32465.CDS.2738) and g.32465.CDS.2057 and g.32465.CDS.752 and g.32465.CDS.4815 and (g.32465.CDS.4786 or g.32465.CDS.1011) and g.32465.CDS.3687 and g.32465.CDS.3224 and g.32465.CDS.5288 and g.32465.CDS.5278 and g.32465.CDS.1424 and g.32465.CDS.4622 and g.32465.CDS.5689 and g.32465.CDS.2192 and g.32465.CDS.5541 and g.32465.CDS.2663 and g.32465.CDS.1961 and g.32465.CDS.3632 and g.32465.CDS.2046 and g.32465.CDS.2396 and unknown gene and g.32465.CDS.1773 and g.32465.CDS.4563.
- => RNA transcription in the cytosol. RNA transcription, encoded by g.32465.CDS.5548 and g.32465.CDS.1674 and g.32465.CDS.2608 and g.32465.CDS.2743 and unknown genes and g.32465.CDS.717 and g.32465.CDS.336 and (g.32465.CDS.2718 or g.32465.CDS.3215 or g.32465.CDS.2604 or g.32465.CDS.2012) and unknown gene and g.32465.CDS.3302 and g.32465.CDS.1585 and g.32465.CDS.5342.
Boundary reactions, cytosol, leaves the system: 5-Methylthio-D-ribose; L-homocysteine.
Boundary reactions, cytosol, both ways: 4,5-dihydroxy-2,3-pentanedione; Produced biomass; Peptidoglycan polymer (n-1 subunits).
Boundary reactions, extracellular space, both ways: meso-2,6-Diaminoheptanedioate; 2-Dehydro-3-deoxy-D-gluconate; 3-methyl-2-oxopentanoate; chenodeoxycholate; Citrate-Mg; L-cysteate(1-); L-kynurenine; acetate; acetaldehyde; N-acetyl-D-glucosamine; Adenosine; Adenosylcobalamin; L-alanine; L-alanyl-L-aspartate; L-alanyl-L-glutamine; L-alanyl-L-glutamate; L-alanylglycine; L-alanyl-L-histidine; L-alanyl-L-leucine; L-alanyl-L-threonine; Allantoin; AMP; L-arabinose; Arbutin; Arsenobetaine; L-asparagine; L-aspartate(1-); Biotin; butyrate; butanesulfonate; calcium(2+); Cob(I)alamin; Cob(II)alamin; Cadmium; cellobiose; L-cysteinylglycine; Choline; Cholate; Citrate; Chloride; carbon dioxide; Co2+; chromate; cytosine; Cu2+; L-cysteine; Cytidine; 2-deoxyadenosine; Deoxycytidine; Dextrin; glycochenodeoxycholate; Deoxyguanosine; Deoxyinosine; 2-deoxy-D-ribose; Deoxyuridine; ethanesulfonate; ethanol; Fe2+; Fe3+; Folate; Formate; D-Fructose; Fumarate; D-Galactose; galactitol; D-Glucosamine; glycolaldehyde; glycocholate; D-glucose; L-glutamine; L-glutamate(1-); Glycine; Glycyl-L-asparagine; Glycyl-L-aspartate; glycine betaine; Glycerol; Glycerol 3-phosphate; Gly-Cys; Glycyl-L-glutamine; Glycyl-L-glutamate; Glycylleucine; Glycyl-L-methionine; Glycylphenylalanine; Glycylproline; Glycyl-L-tyrosine; Guanine; proton; Hydrogen; Water; hexanesulfonate; Hg2+; L-histidine; Hypoxanthine; L-isoleucine; Inosine; Isethionic acid; potassium; (R)-lactate; (S)-lactate; Lactose; L-leucine; L-lysinium(1+); Maltose; Maltohexaose; maltotriose; D-Mannose; mannotriose (beta-1,4); Melibiose; D-Methionine; L-methionine; L-methionyl-L-alanine; L-methionine-R-sulfoxide; L-Methionine Sulfoxide; magnesium; Mn2+; D-Mannitol; 3-(n-Morpholino)Propanesulfonic Acid; Menaquinone 7; methanesulfonate; Nitrogen; Sodium; Nicotinate; Ammonium; NMN; Nitrate; O2; octadecanoate (n-C18:0); Ornithine; Lead; L-phenylalanine; Protoheme; hydrogenphosphate; (R)-Pantothenate; propionate; Diphosphate; L-proline; Putrescine; Pyridoxamine; Pyridoxal; Pyridoxine; D-ribose; Riboflavin; Salicin; D-glucitol; L-serine; Siroheme; sulfate; Spermidine; Stachyose; Succinate.
Boundary reactions, extracellular space, both ways: Sucrose; sulfoacetate; Taurine; taurocholate; taurochenodeoxycholate; Thiamin; L-threonine; Thymidine; trimethylamine; Trehalose; L-tyrosine; uracil; Uridine; L-valine; Xanthine; aldehydo-D-xylose; Zinc.

Genes: g.32465.CDS.1676, g.32465.CDS.2540, g.32465.CDS.3470, g.32465.CDS.3790, g.32465.CDS.2090, g.32465.CDS.5246, g.32465.CDS.1509, g.32465.CDS.3689, g.32465.CDS.3439, g.32465.CDS.1284, g.32465.CDS.927, g.32465.CDS.939, g.32465.CDS.942, g.32465.CDS.2214, g.32465.CDS.2401, g.32465.CDS.5100, g.32465.CDS.2302, g.32465.CDS.3330, g.32465.CDS.617, g.32465.CDS.295, g.32465.CDS.1871, g.32465.CDS.3841, g.32465.CDS.5090, g.32465.CDS.3303, g.32465.CDS.2941, g.32465.CDS.5417, g.32465.CDS.2440, g.32465.CDS.1315, g.32465.CDS.1195, g.32465.CDS.4404, g.32465.CDS.3042, g.32465.CDS.1834, g.32465.CDS.5547, g.32465.CDS.5802, g.32465.CDS.3131, g.32465.CDS.2792, g.32465.CDS.4634, g.32465.CDS.2236, g.32465.CDS.3629, g.32465.CDS.2672, g.32465.CDS.2324, g.32465.CDS.5763, g.32465.CDS.2530, g.32465.CDS.1860, g.32465.CDS.2075, g.32465.CDS.609, g.32465.CDS.2641, g.32465.CDS.2520, g.32465.CDS.2211, g.32465.CDS.2870, g.32465.CDS.1943, g.32465.CDS.2433, g.32465.CDS.2187, g.32465.CDS.2085, g.32465.CDS.3736, g.32465.CDS.4930, g.32465.CDS.2765, g.32465.CDS.3326, g.32465.CDS.1744, g.32465.CDS.2562, g.32465.CDS.2207, g.32465.CDS.2208, g.32465.CDS.18, g.32465.CDS.1699, g.32465.CDS.2536, g.32465.CDS.1836, g.32465.CDS.2078, g.32465.CDS.1770, g.32465.CDS.2320, g.32465.CDS.4443, g.32465.CDS.2730, g.32465.CDS.3472, g.32465.CDS.2503, g.32465.CDS.2771, g.32465.CDS.4330, g.32465.CDS.1825, g.32465.CDS.1824, g.32465.CDS.2837, g.32465.CDS.1910, g.32465.CDS.2660, g.32465.CDS.3765, g.32465.CDS.3378, g.32465.CDS.1465, g.32465.CDS.2739, g.32465.CDS.5632, g.32465.CDS.2738, g.32465.CDS.2057, g.32465.CDS.752, g.32465.CDS.4815, g.32465.CDS.4786, g.32465.CDS.1011, g.32465.CDS.3687, g.32465.CDS.3224, g.32465.CDS.5288, g.32465.CDS.5278, g.32465.CDS.1424, g.32465.CDS.4622, g.32465.CDS.5689, g.32465.CDS.2192, g.32465.CDS.5541, g.32465.CDS.2663, g.32465.CDS.1961, g.32465.CDS.3632, g.32465.CDS.2046, g.32465.CDS.2396, g.32465.CDS.1773, g.32465.CDS.4563, g.32465.CDS.5548, g.32465.CDS.1674, g.32465.CDS.2608, g.32465.CDS.2743, g.32465.CDS.717, g.32465.CDS.336, g.32465.CDS.2718, g.32465.CDS.3215, g.32465.CDS.2604, g.32465.CDS.2012, g.32465.CDS.3302, g.32465.CDS.1585, g.32465.CDS.5342